One subsystem of Campylobacter_jejuni_subsp._jejuni_CF93-6_SEED_model (yw595/SEED), a genome-scale metabolic model of Campylobacter jejuni subsp. jejuni: 6 reactions and 7 genes.

- Acetyl-CoA + D-Glucosamine1-phosphate => CoA + H+ + N-Acetyl-D-glucosamine1-phosphate in the cytosol. Acetyl-CoA:D-glucosamine-1-phosphate N-acetyltransferase (EC 2.3.1.4), encoded by peg.906.
- UTP + N-Acetyl-D-glucosamine1-phosphate <=> PPi + UDP-N-acetylglucosamine in the cytosol. UTP:N-acetyl-alpha-D-glucosamine-1-phosphate uridylyltransferase (EC 2.7.7.23), encoded by peg.906.
- UDP-N-acetylglucosamine <=> UDP-N-acetyl-D-mannosamine in the cytosol. UDP-N-acetyl-D-glucosamine 2-epimerase (EC 5.1.3.14), encoded by (peg.445) or (peg.73).
- H2O + Phosphoenolpyruvate + N-Acetyl-D-mannosamine => Phosphate + H+ + Neu5Ac in the cytosol. N-Acetylneuraminate pyruvate-lyase (pyruvate-phosphorylating) (EC 2.5.1.56), encoded by peg.74.
- CTP + Neu5Ac => PPi + CMP-N-acetylneuraminate in the cytosol. CTP:N-acylneuraminate cytidylyltransferase (EC 2.7.7.43), encoded by peg.72.
- D-Glucosamine1-phosphate <=> D-Glucosamine phosphate in the cytosol. D-Glucosamine 1-phosphate 1,6-phosphomutase (EC 5.4.2.2), encoded by (peg.367) or (peg.662).

Genes: peg.906, peg.445, peg.73, peg.74, peg.367, peg.662, peg.72

Subsystem: Sialic Acid Metabolism